ecModel (SysBioChalmers/EnzymeConstrained_humanModels): Bile acid recycling
Organism: Homo sapiens
57 reactions and 17 genes.

1. HMR_1896
   ATP [cytosol] + bilirubin-bisglucuronoside [cytosol] + H2O [cytosol] => ADP [cytosol] + bilirubin-bisglucuronoside [extracellular] + Pi [cytosol]
   Genes: ABCC2 or ABCC1 or ENSG00000278183

2. (No1) (HMR_1847No1)
   H2O [cytosol] + sulfoglycolithocholate [cytosol] + 4.2867e-05 prot_P08842 [extracellular] => glycolithocholate [cytosol] + H+ [cytosol] + sulfate [cytosol]
   Genes: STS

3. HMR_1853
   2 ATP [cytosol] + chenodiol [cytosol] + 2 H2O [cytosol] => 2 ADP [cytosol] + chenodiol [extracellular] + 2 Pi [cytosol]
   Genes: ABCC2 or ABCC1 or ENSG00000278183

4. HMR_1864
   chenodiol [extracellular] + 2 Na+ [extracellular] => chenodiol [cytosol] + 2 Na+ [cytosol]
   Genes: SLC10A1 or SLC10A2

5. (reversible) (HMR_1886_REV)
   chenodiol [cytosol] + glutathionyl-leukotriene C4 [extracellular] + HCO3- [extracellular] => chenodiol [extracellular] + glutathionyl-leukotriene C4 [cytosol] + HCO3- [cytosol]
   Genes: SLC7A9 or SLCO1A2 or SLCO1B3

6. HMR_1886
   chenodiol [extracellular] + glutathionyl-leukotriene C4 [cytosol] + HCO3- [cytosol] => chenodiol [cytosol] + glutathionyl-leukotriene C4 [extracellular] + HCO3- [extracellular]
   Genes: SLC7A9 or SLCO1A2 or SLCO1B3

7. (reversible) (HMR_1887_REV)
   chenodiol [cytosol] + HCO3- [extracellular] + S-glutathionyl-2-4-dinitrobenzene [extracellular] => chenodiol [extracellular] + HCO3- [cytosol] + S-glutathionyl-2-4-dinitrobenzene [cytosol]
   Genes: SLC7A9 or SLCO1A2 or SLCO1B3

8. HMR_1887
   chenodiol [extracellular] + HCO3- [cytosol] + S-glutathionyl-2-4-dinitrobenzene [cytosol] => chenodiol [cytosol] + HCO3- [extracellular] + S-glutathionyl-2-4-dinitrobenzene [extracellular]
   Genes: SLC7A9 or SLCO1A2 or SLCO1B3

9. (reversible) (HMR_1888_REV)
   chenodiol [cytosol] + HCO3- [extracellular] + S-glutathionyl-ethacrynic acid [extracellular] => chenodiol [extracellular] + HCO3- [cytosol] + S-glutathionyl-ethacrynic acid [cytosol]
   Genes: SLC7A9 or SLCO1A2 or SLCO1B3

10. HMR_1888
   chenodiol [extracellular] + HCO3- [cytosol] + S-glutathionyl-ethacrynic acid [cytosol] => chenodiol [cytosol] + HCO3- [extracellular] + S-glutathionyl-ethacrynic acid [extracellular]
   Genes: SLC7A9 or SLCO1A2 or SLCO1B3

11. (reversible) (HMR_1875_REV)
   cholate [cytosol] + GSH [extracellular] + HCO3- [extracellular] => cholate [extracellular] + GSH [cytosol] + HCO3- [cytosol]
   Genes: SLC7A9 or SLCO1A2 or SLCO1B3

12. HMR_1875
   cholate [extracellular] + GSH [cytosol] + HCO3- [cytosol] => cholate [cytosol] + GSH [extracellular] + HCO3- [extracellular]
   Genes: SLC7A9 or SLCO1A2 or SLCO1B3

13. (reversible) (HMR_1880_REV)
   cholate [cytosol] + glutathionyl-leukotriene C4 [extracellular] + HCO3- [extracellular] => cholate [extracellular] + glutathionyl-leukotriene C4 [cytosol] + HCO3- [cytosol]
   Genes: SLC7A9 or SLCO1A2 or SLCO1B3

14. HMR_1880
   cholate [extracellular] + glutathionyl-leukotriene C4 [cytosol] + HCO3- [cytosol] => cholate [cytosol] + glutathionyl-leukotriene C4 [extracellular] + HCO3- [extracellular]
   Genes: SLC7A9 or SLCO1A2 or SLCO1B3

15. (reversible) (HMR_1881_REV)
   cholate [cytosol] + HCO3- [extracellular] + S-glutathionyl-2-4-dinitrobenzene [extracellular] => cholate [extracellular] + HCO3- [cytosol] + S-glutathionyl-2-4-dinitrobenzene [cytosol]
   Genes: SLC7A9 or SLCO1A2 or SLCO1B3

16. HMR_1881
   cholate [extracellular] + HCO3- [cytosol] + S-glutathionyl-2-4-dinitrobenzene [cytosol] => cholate [cytosol] + HCO3- [extracellular] + S-glutathionyl-2-4-dinitrobenzene [extracellular]
   Genes: SLC7A9 or SLCO1A2 or SLCO1B3

17. (reversible) (HMR_1882_REV)
   cholate [cytosol] + HCO3- [extracellular] + S-glutathionyl-ethacrynic acid [extracellular] => cholate [extracellular] + HCO3- [cytosol] + S-glutathionyl-ethacrynic acid [cytosol]
   Genes: SLC7A9 or SLCO1A2 or SLCO1B3

18. HMR_1882
   cholate [extracellular] + HCO3- [cytosol] + S-glutathionyl-ethacrynic acid [cytosol] => cholate [cytosol] + HCO3- [extracellular] + S-glutathionyl-ethacrynic acid [extracellular]
   Genes: SLC7A9 or SLCO1A2 or SLCO1B3

19. (reversible) (HMR_1876_REV)
   glycocholate [cytosol] + GSH [extracellular] + HCO3- [extracellular] => glycocholate [extracellular] + GSH [cytosol] + HCO3- [cytosol]
   Genes: SLC7A9 or SLCO1A2 or SLCO1B3

20. HMR_1862
   glycocholate [extracellular] + Na+ [extracellular] => glycocholate [cytosol] + Na+ [cytosol]
   Genes: SLC10A1 or SLC10A2

21. HMR_1868
   ATP [cytosol] + glycocholate [cytosol] + H2O [cytosol] => ADP [cytosol] + glycocholate [extracellular] + Pi [cytosol]
   Genes: ABCB11 or ABCC3 or ABCC4 or SLC51A or SLC51B or ENSG00000276582

22. HMR_1863
   glycocholate [extracellular] + 2 Na+ [extracellular] => glycocholate [cytosol] + 2 Na+ [cytosol]
   Genes: SLC10A1 or SLC10A2

23. (reversible) (HMR_1883_REV)
   glutathionyl-leukotriene C4 [extracellular] + glycocholate [cytosol] + HCO3- [extracellular] => glutathionyl-leukotriene C4 [cytosol] + glycocholate [extracellular] + HCO3- [cytosol]
   Genes: SLC7A9 or SLCO1A2 or SLCO1B3

24. HMR_1883
   glutathionyl-leukotriene C4 [cytosol] + glycocholate [extracellular] + HCO3- [cytosol] => glutathionyl-leukotriene C4 [extracellular] + glycocholate [cytosol] + HCO3- [extracellular]
   Genes: SLC7A9 or SLCO1A2 or SLCO1B3

25. (reversible) (HMR_1889_REV)
   glutathionyl-leukotriene C4 [extracellular] + HCO3- [extracellular] + taurocholate [cytosol] => glutathionyl-leukotriene C4 [cytosol] + HCO3- [cytosol] + taurocholate [extracellular]
   Genes: SLC7A9 or SLCO1A2 or SLCO1B3

26. HMR_1889
   glutathionyl-leukotriene C4 [cytosol] + HCO3- [cytosol] + taurocholate [extracellular] => glutathionyl-leukotriene C4 [extracellular] + HCO3- [extracellular] + taurocholate [cytosol]
   Genes: SLC7A9 or SLCO1A2 or SLCO1B3

27. (reversible) (HMR_1892_REV)
   glutathionyl-leukotriene C4 [extracellular] + HCO3- [extracellular] + taurochenodeoxycholate [cytosol] => glutathionyl-leukotriene C4 [cytosol] + HCO3- [cytosol] + taurochenodeoxycholate [extracellular]
   Genes: SLC7A9 or SLCO1A2 or SLCO1B3

28. HMR_1892
   glutathionyl-leukotriene C4 [cytosol] + HCO3- [cytosol] + taurochenodeoxycholate [extracellular] => glutathionyl-leukotriene C4 [extracellular] + HCO3- [extracellular] + taurochenodeoxycholate [cytosol]
   Genes: SLC7A9 or SLCO1A2 or SLCO1B3

29. (reversible) (HMR_1877_REV)
   GSH [extracellular] + HCO3- [extracellular] + taurocholate [cytosol] => GSH [cytosol] + HCO3- [cytosol] + taurocholate [extracellular]
   Genes: SLC7A9 or SLCO1A2 or SLCO1B3

30. HMR_1876
   glycocholate [extracellular] + GSH [cytosol] + HCO3- [cytosol] => glycocholate [cytosol] + GSH [extracellular] + HCO3- [extracellular]
   Genes: SLC7A9 or SLCO1A2 or SLCO1B3

31. (reversible) (HMR_1884_REV)
   glycocholate [cytosol] + HCO3- [extracellular] + S-glutathionyl-2-4-dinitrobenzene [extracellular] => glycocholate [extracellular] + HCO3- [cytosol] + S-glutathionyl-2-4-dinitrobenzene [cytosol]
   Genes: SLC7A9 or SLCO1A2 or SLCO1B3

32. HMR_1884
   glycocholate [extracellular] + HCO3- [cytosol] + S-glutathionyl-2-4-dinitrobenzene [cytosol] => glycocholate [cytosol] + HCO3- [extracellular] + S-glutathionyl-2-4-dinitrobenzene [extracellular]
   Genes: SLC7A9 or SLCO1A2 or SLCO1B3

33. (reversible) (HMR_1885_REV)
   glycocholate [cytosol] + HCO3- [extracellular] + S-glutathionyl-ethacrynic acid [extracellular] => glycocholate [extracellular] + HCO3- [cytosol] + S-glutathionyl-ethacrynic acid [cytosol]
   Genes: SLC7A9 or SLCO1A2 or SLCO1B3

34. HMR_1885
   glycocholate [extracellular] + HCO3- [cytosol] + S-glutathionyl-ethacrynic acid [cytosol] => glycocholate [cytosol] + HCO3- [extracellular] + S-glutathionyl-ethacrynic acid [extracellular]
   Genes: SLC7A9 or SLCO1A2 or SLCO1B3

35. (reversible) (HMR_1879_REV)
   GSH [extracellular] + HCO3- [extracellular] + taurochenodeoxycholate [cytosol] => GSH [cytosol] + HCO3- [cytosol] + taurochenodeoxycholate [extracellular]
   Genes: SLC7A9 or SLCO1A2 or SLCO1B3

36. HMR_1877
   GSH [cytosol] + HCO3- [cytosol] + taurocholate [extracellular] => GSH [extracellular] + HCO3- [extracellular] + taurocholate [cytosol]
   Genes: SLC7A9 or SLCO1A2 or SLCO1B3

37. (reversible) (HMR_1890_REV)
   HCO3- [extracellular] + S-glutathionyl-2-4-dinitrobenzene [extracellular] + taurocholate [cytosol] => HCO3- [cytosol] + S-glutathionyl-2-4-dinitrobenzene [cytosol] + taurocholate [extracellular]
   Genes: SLC7A9 or SLCO1A2 or SLCO1B3

38. HMR_1879
   GSH [cytosol] + HCO3- [cytosol] + taurochenodeoxycholate [extracellular] => GSH [extracellular] + HCO3- [extracellular] + taurochenodeoxycholate [cytosol]
   Genes: SLC7A9 or SLCO1A2 or SLCO1B3

39. (reversible) (HMR_1891_REV)
   HCO3- [extracellular] + S-glutathionyl-ethacrynic acid [extracellular] + taurocholate [cytosol] => HCO3- [cytosol] + S-glutathionyl-ethacrynic acid [cytosol] + taurocholate [extracellular]
   Genes: SLC7A9 or SLCO1A2 or SLCO1B3

40. HMR_1890
   HCO3- [cytosol] + S-glutathionyl-2-4-dinitrobenzene [cytosol] + taurocholate [extracellular] => HCO3- [extracellular] + S-glutathionyl-2-4-dinitrobenzene [extracellular] + taurocholate [cytosol]
   Genes: SLC7A9 or SLCO1A2 or SLCO1B3

41. (reversible) (HMR_1893_REV)
   HCO3- [extracellular] + S-glutathionyl-2-4-dinitrobenzene [extracellular] + taurochenodeoxycholate [cytosol] => HCO3- [cytosol] + S-glutathionyl-2-4-dinitrobenzene [cytosol] + taurochenodeoxycholate [extracellular]
   Genes: SLC7A9 or SLCO1A2 or SLCO1B3

42. HMR_1891
   HCO3- [cytosol] + S-glutathionyl-ethacrynic acid [cytosol] + taurocholate [extracellular] => HCO3- [extracellular] + S-glutathionyl-ethacrynic acid [extracellular] + taurocholate [cytosol]
   Genes: SLC7A9 or SLCO1A2 or SLCO1B3

43. (reversible) (HMR_1894_REV)
   HCO3- [extracellular] + S-glutathionyl-ethacrynic acid [extracellular] + taurochenodeoxycholate [cytosol] => HCO3- [cytosol] + S-glutathionyl-ethacrynic acid [cytosol] + taurochenodeoxycholate [extracellular]
   Genes: SLC7A9 or SLCO1A2 or SLCO1B3

44. HMR_1893
   HCO3- [cytosol] + S-glutathionyl-2-4-dinitrobenzene [cytosol] + taurochenodeoxycholate [extracellular] => HCO3- [extracellular] + S-glutathionyl-2-4-dinitrobenzene [extracellular] + taurochenodeoxycholate [cytosol]
   Genes: SLC7A9 or SLCO1A2 or SLCO1B3

45. HMR_1872
   ATP [cytosol] + H2O [cytosol] + taurochenodeoxycholate [cytosol] => ADP [cytosol] + Pi [cytosol] + taurochenodeoxycholate [extracellular]
   Genes: ABCB11 or ABCC1 or ABCC3 or ABCC4 or SLC51A or SLC51B or ENSG00000276582 or ENSG00000278183

46. HMR_1866
   2 Na+ [extracellular] + taurochenodeoxycholate [extracellular] => 2 Na+ [cytosol] + taurochenodeoxycholate [cytosol]
   Genes: SLC10A1 or SLC10A2

47. HMR_1894
   HCO3- [cytosol] + S-glutathionyl-ethacrynic acid [cytosol] + taurochenodeoxycholate [extracellular] => HCO3- [extracellular] + S-glutathionyl-ethacrynic acid [extracellular] + taurochenodeoxycholate [cytosol]
   Genes: SLC7A9 or SLCO1A2 or SLCO1B3

48. HMR_1870
   ATP [cytosol] + H2O [cytosol] + taurocholate [cytosol] => ADP [cytosol] + Pi [cytosol] + taurocholate [extracellular]
   Genes: ABCB11 or ABCC3 or ABCC4 or SLC51A or SLC51B or ENSG00000276582

49. HMR_1865
   2 Na+ [extracellular] + taurocholate [extracellular] => 2 Na+ [cytosol] + taurocholate [cytosol]
   Genes: SLC10A1 or SLC10A2

50. HMR_1867
   glycochenodeoxycholate [extracellular] + 2 Na+ [extracellular] => glycochenodeoxycholate [cytosol] + 2 Na+ [cytosol]
   Genes: SLC10A1 or SLC10A2

51. HMR_1874
   ATP [cytosol] + glycochenodeoxycholate [cytosol] + H2O [cytosol] => ADP [cytosol] + glycochenodeoxycholate [extracellular] + Pi [cytosol]
   Genes: ABCB11 or ABCC3 or ABCC4 or SLC51A or SLC51B or ENSG00000276582

52. (arm) (arm_HMR_1848)
   AMP + choloyl-CoA + PPi => pmet_HMR_1848  (endoplasmic reticulum)
   Genes: SLC27A5 or SLC27A2

53. (No1) (HMR_1848No1)
   0.00017815 prot_Q9Y2P5 [extracellular] + pmet_HMR_1848 [endoplasmic reticulum] => ATP [endoplasmic reticulum] + cholate [endoplasmic reticulum] + CoA [endoplasmic reticulum]
   Genes: SLC27A5

54. (reversible) (arm) (arm_HMR_1848_REV)
   ATP + cholate + CoA => pmet_HMR_1848_REV  (endoplasmic reticulum)
   Genes: SLC27A5 or SLC27A2

55. (reversible) (No1) (HMR_1848_REVNo1)
   0.00017815 prot_Q9Y2P5 [extracellular] + pmet_HMR_1848_REV [endoplasmic reticulum] => AMP [endoplasmic reticulum] + choloyl-CoA [endoplasmic reticulum] + PPi [endoplasmic reticulum]
   Genes: SLC27A5

56. (reversible) (No2) (HMR_1848_REVNo2)
   0.0095785 prot_O14975 [extracellular] + pmet_HMR_1848_REV [endoplasmic reticulum] => AMP [endoplasmic reticulum] + choloyl-CoA [endoplasmic reticulum] + PPi [endoplasmic reticulum]
   Genes: SLC27A2

57. (No2) (HMR_1848No2)
   0.00023148 prot_O14975 [extracellular] + pmet_HMR_1848 [endoplasmic reticulum] => ATP [endoplasmic reticulum] + cholate [endoplasmic reticulum] + CoA [endoplasmic reticulum]
   Genes: SLC27A2